A KEGG organism pathway
Organism: Rhinopithecus bieti (black snub-nosed monkey) (Eukaryotes > Animals > Mammals > Primates) (part 1 of 2)
Projected from a reference pathway through KEGG orthologs, so not all of it need apply to this organism.

Reaction sequence 1
1. Acetyl-[acyl-carrier protein] + Malonyl-[acyl-carrier protein] => Acetoacetyl-[acp]. Acetyl-[acyl-carrier protein] + Malonyl-[acyl-carrier protein] <=> Acetoacetyl-[acp] + CO2 + Acyl-carrier protein (R04355, EC 2.3.1.179, 2.3.1.85). Catalysed by fatty acid synthase, animal type: 108525064, FASN (108534089); 3-oxoacyl-[acyl-carrier-protein] synthase II: OXSM (108543076).
2. Acetoacetyl-[acp] => (3R)-3-Hydroxybutanoyl-[acyl-carrier protein]. (3R)-3-Hydroxybutanoyl-[acyl-carrier protein] + NADP+ <=> Acetoacetyl-[acp] + NADPH + H+ (R04533, EC 2.3.1.85, 1.1.1.-). Catalysed by fatty acid synthase, animal type: 108525064, FASN; carbonyl reductase 4 / 3-oxoacyl-[acyl-carrier protein] reductase beta subunit: CBR4 (108522861).
3. (3R)-3-Hydroxybutanoyl-[acyl-carrier protein] => But-2-enoyl-[acyl-carrier protein]. (3R)-3-Hydroxybutanoyl-[acyl-carrier protein] <=> But-2-enoyl-[acyl-carrier protein] + H2O (R04428, EC 2.3.1.85, 4.2.1.-). Catalysed by fatty acid synthase, animal type: 108525064, FASN; 3-hydroxyacyl-thioester dehydratase, animal type: RPP14 (108543612).
4. But-2-enoyl-[acyl-carrier protein] => Butyryl-[acp]. Butyryl-[acp] + NADP+ <=> But-2-enoyl-[acyl-carrier protein] + NADPH + H+ (R04430, EC 2.3.1.85, 1.3.1.-). Catalysed by fatty acid synthase, animal type: 108525064, FASN; mitochondrial enoyl-[acyl-carrier protein] reductase / trans-2-enoyl-CoA reductase: MECR (108530045).
5. Butyryl-[acp] + Malonyl-[acyl-carrier protein] => 3-Oxohexanoyl-[acp]. Butyryl-[acp] + Malonyl-[acyl-carrier protein] <=> 3-Oxohexanoyl-[acp] + CO2 + Acyl-carrier protein (R04952, EC 2.3.1.179, 2.3.1.85). Catalysed by fatty acid synthase, animal type: 108525064, FASN; 3-oxoacyl-[acyl-carrier-protein] synthase II: OXSM.
6. 3-Oxohexanoyl-[acp] => (3R)-3-Hydroxyhexanoyl-[acyl-carrier protein]. (3R)-3-Hydroxyhexanoyl-[acyl-carrier protein] + NADP+ <=> 3-Oxohexanoyl-[acp] + NADPH + H+ (R04953, EC 2.3.1.85, 1.1.1.-). Catalysed by fatty acid synthase, animal type: 108525064, FASN; carbonyl reductase 4 / 3-oxoacyl-[acyl-carrier protein] reductase beta subunit: CBR4.
7. (3R)-3-Hydroxyhexanoyl-[acyl-carrier protein] => trans-Hex-2-enoyl-[acp]. (3R)-3-Hydroxyhexanoyl-[acyl-carrier protein] <=> trans-Hex-2-enoyl-[acp] + H2O (R04954, EC 2.3.1.85, 4.2.1.-). Catalysed by fatty acid synthase, animal type: 108525064, FASN; 3-hydroxyacyl-thioester dehydratase, animal type: RPP14.
8. trans-Hex-2-enoyl-[acp] => Hexanoyl-[acp]. Hexanoyl-[acp] + NADP+ <=> trans-Hex-2-enoyl-[acp] + NADPH + H+ (R04956, EC 2.3.1.85, 1.3.1.-). Catalysed by fatty acid synthase, animal type: 108525064, FASN; mitochondrial enoyl-[acyl-carrier protein] reductase / trans-2-enoyl-CoA reductase: MECR.
9. Hexanoyl-[acp] + Malonyl-[acyl-carrier protein] => 3-Oxooctanoyl-[acp]. Hexanoyl-[acp] + Malonyl-[acyl-carrier protein] <=> 3-Oxooctanoyl-[acp] + CO2 + Acyl-carrier protein (R04957, EC 2.3.1.179, 2.3.1.85). Catalysed by fatty acid synthase, animal type: 108525064, FASN; 3-oxoacyl-[acyl-carrier-protein] synthase II: OXSM.
10. 3-Oxooctanoyl-[acp] => (3R)-3-Hydroxyoctanoyl-[acyl-carrier protein]. (3R)-3-Hydroxyoctanoyl-[acyl-carrier protein] + NADP+ <=> 3-Oxooctanoyl-[acp] + NADPH + H+ (R04536, EC 2.3.1.85, 1.1.1.-). Catalysed by fatty acid synthase, animal type: 108525064, FASN; carbonyl reductase 4 / 3-oxoacyl-[acyl-carrier protein] reductase beta subunit: CBR4.
11. (3R)-3-Hydroxyoctanoyl-[acyl-carrier protein] => trans-Oct-2-enoyl-[acp]. (3R)-3-Hydroxyoctanoyl-[acyl-carrier protein] <=> trans-Oct-2-enoyl-[acp] + H2O (R04537, EC 2.3.1.85, 4.2.1.-). Catalysed by fatty acid synthase, animal type: 108525064, FASN; 3-hydroxyacyl-thioester dehydratase, animal type: RPP14.
12. trans-Oct-2-enoyl-[acp] => Octanoyl-[acp]. Octanoyl-[acp] + NADP+ <=> trans-Oct-2-enoyl-[acp] + NADPH + H+ (R04959, EC 2.3.1.85, 1.3.1.-). Catalysed by fatty acid synthase, animal type: 108525064, FASN; mitochondrial enoyl-[acyl-carrier protein] reductase / trans-2-enoyl-CoA reductase: MECR.
13. Octanoyl-[acp] + Malonyl-[acyl-carrier protein] => 3-Oxodecanoyl-[acp]. Octanoyl-[acp] + Malonyl-[acyl-carrier protein] <=> 3-Oxodecanoyl-[acp] + CO2 + Acyl-carrier protein (R04960, EC 2.3.1.179, 2.3.1.85). Catalysed by fatty acid synthase, animal type: 108525064, FASN; 3-oxoacyl-[acyl-carrier-protein] synthase II: OXSM.
14. 3-Oxodecanoyl-[acp] => (3R)-3-Hydroxydecanoyl-[acyl-carrier protein]. (3R)-3-Hydroxydecanoyl-[acyl-carrier protein] + NADP+ <=> 3-Oxodecanoyl-[acp] + NADPH (R04534, EC 2.3.1.85, 1.1.1.-). Catalysed by fatty acid synthase, animal type: 108525064, FASN; carbonyl reductase 4 / 3-oxoacyl-[acyl-carrier protein] reductase beta subunit: CBR4.
15. (3R)-3-Hydroxydecanoyl-[acyl-carrier protein] => trans-Dec-2-enoyl-[acp]. (3R)-3-Hydroxydecanoyl-[acyl-carrier protein] <=> trans-Dec-2-enoyl-[acp] + H2O (R04535, EC 2.3.1.85, 4.2.1.-). Catalysed by fatty acid synthase, animal type: 108525064, FASN; 3-hydroxyacyl-thioester dehydratase, animal type: RPP14.
16. trans-Dec-2-enoyl-[acp] => Decanoyl-[acp]. Decanoyl-[acp] + NADP+ <=> trans-Dec-2-enoyl-[acp] + NADPH + H+ (R04962, EC 2.3.1.85, 1.3.1.-). Catalysed by fatty acid synthase, animal type: 108525064, FASN; mitochondrial enoyl-[acyl-carrier protein] reductase / trans-2-enoyl-CoA reductase: MECR.
17. Decanoyl-[acp] + Malonyl-[acyl-carrier protein] => 3-Oxododecanoyl-[acp]. Decanoyl-[acp] + Malonyl-[acyl-carrier protein] <=> 3-Oxododecanoyl-[acp] + CO2 + Acyl-carrier protein (R04963, EC 2.3.1.179, 2.3.1.85). Catalysed by fatty acid synthase, animal type: 108525064, FASN; 3-oxoacyl-[acyl-carrier-protein] synthase II: OXSM.
18. 3-Oxododecanoyl-[acp] => (3R)-3-Hydroxydodecanoyl-[acyl-carrier protein]. (3R)-3-Hydroxydodecanoyl-[acyl-carrier protein] + NADP+ <=> 3-Oxododecanoyl-[acp] + NADPH + H+ (R04964, EC 2.3.1.85, 1.1.1.-). Catalysed by fatty acid synthase, animal type: 108525064, FASN; carbonyl reductase 4 / 3-oxoacyl-[acyl-carrier protein] reductase beta subunit: CBR4.
19. (3R)-3-Hydroxydodecanoyl-[acyl-carrier protein] => trans-Dodec-2-enoyl-[acp]. (3R)-3-Hydroxydodecanoyl-[acyl-carrier protein] <=> trans-Dodec-2-enoyl-[acp] + H2O (R04965, EC 2.3.1.85, 4.2.1.-). Catalysed by fatty acid synthase, animal type: 108525064, FASN; 3-hydroxyacyl-thioester dehydratase, animal type: RPP14.
20. trans-Dodec-2-enoyl-[acp] => Dodecanoyl-[acyl-carrier protein]. Dodecanoyl-[acyl-carrier protein] + NADP+ <=> trans-Dodec-2-enoyl-[acp] + NADPH + H+ (R04725, EC 2.3.1.85, 1.3.1.-). Catalysed by fatty acid synthase, animal type: 108525064, FASN; mitochondrial enoyl-[acyl-carrier protein] reductase / trans-2-enoyl-CoA reductase: MECR.
21. Dodecanoyl-[acyl-carrier protein] + Malonyl-[acyl-carrier protein] => 3-Oxotetradecanoyl-[acp]. Dodecanoyl-[acyl-carrier protein] + Malonyl-[acyl-carrier protein] <=> 3-Oxotetradecanoyl-[acp] + CO2 + Acyl-carrier protein (R04726, EC 2.3.1.179, 2.3.1.85). Catalysed by fatty acid synthase, animal type: 108525064, FASN; 3-oxoacyl-[acyl-carrier-protein] synthase II: OXSM.
22. 3-Oxotetradecanoyl-[acp] => (3R)-3-Hydroxytetradecanoyl-[acyl-carrier protein]. (3R)-3-Hydroxytetradecanoyl-[acyl-carrier protein] + NADP+ <=> 3-Oxotetradecanoyl-[acp] + NADPH + H+ (R04566, EC 2.3.1.85, 1.1.1.-). Catalysed by fatty acid synthase, animal type: 108525064, FASN; carbonyl reductase 4 / 3-oxoacyl-[acyl-carrier protein] reductase beta subunit: CBR4.
23. (3R)-3-Hydroxytetradecanoyl-[acyl-carrier protein] => trans-Tetradec-2-enoyl-[acp]. (3R)-3-Hydroxytetradecanoyl-[acyl-carrier protein] <=> trans-Tetradec-2-enoyl-[acp] + H2O (R04568, EC 2.3.1.85, 4.2.1.-). Catalysed by fatty acid synthase, animal type: 108525064, FASN; 3-hydroxyacyl-thioester dehydratase, animal type: RPP14.
24. trans-Tetradec-2-enoyl-[acp] => Tetradecanoyl-[acp]. Tetradecanoyl-[acp] + NADP+ <=> trans-Tetradec-2-enoyl-[acp] + NADPH + H+ (R04967, EC 2.3.1.85, 1.3.1.-). Catalysed by fatty acid synthase, animal type: 108525064, FASN; mitochondrial enoyl-[acyl-carrier protein] reductase / trans-2-enoyl-CoA reductase: MECR.
25. Tetradecanoyl-[acp] + Malonyl-[acyl-carrier protein] => 3-Oxohexadecanoyl-[acp]. Tetradecanoyl-[acp] + Malonyl-[acyl-carrier protein] <=> 3-Oxohexadecanoyl-[acp] + CO2 + Acyl-carrier protein (R04968, EC 2.3.1.179, 2.3.1.85). Catalysed by fatty acid synthase, animal type: 108525064, FASN; 3-oxoacyl-[acyl-carrier-protein] synthase II: OXSM.
26. 3-Oxohexadecanoyl-[acp] => (3R)-3-Hydroxypalmitoyl-[acyl-carrier protein]. (3R)-3-Hydroxypalmitoyl-[acyl-carrier protein] + NADP+ <=> 3-Oxohexadecanoyl-[acp] + NADPH + H+ (R04543, EC 2.3.1.85, 1.1.1.-). Catalysed by fatty acid synthase, animal type: 108525064, FASN; carbonyl reductase 4 / 3-oxoacyl-[acyl-carrier protein] reductase beta subunit: CBR4.
27. (3R)-3-Hydroxypalmitoyl-[acyl-carrier protein] => trans-Hexadec-2-enoyl-[acp]. (3R)-3-Hydroxypalmitoyl-[acyl-carrier protein] <=> trans-Hexadec-2-enoyl-[acp] + H2O (R04544, EC 2.3.1.85, 4.2.1.-). Catalysed by fatty acid synthase, animal type: 108525064, FASN; 3-hydroxyacyl-thioester dehydratase, animal type: RPP14.
28. trans-Hexadec-2-enoyl-[acp] => Hexadecanoyl-[acp]. Hexadecanoyl-[acp] + NADP+ <=> trans-Hexadec-2-enoyl-[acp] + NADPH + H+ (R04970, EC 2.3.1.85, 1.3.1.-). Catalysed by fatty acid synthase, animal type: 108525064, FASN; mitochondrial enoyl-[acyl-carrier protein] reductase / trans-2-enoyl-CoA reductase: MECR.

Reaction sequence 2
1. Palmitoyl-CoA => trans-Hexadec-2-enoyl-CoA. Palmitoyl-CoA + FAD <=> trans-Hexadec-2-enoyl-CoA + FADH2 (R01279, EC 1.3.3.6, 1.3.8.7, 1.3.8.8, 1.3.8.9). Catalysed by acyl-CoA oxidase: ACOX1 (108537328), ACOX3 (108543226); acyl-CoA dehydrogenase: ACADM (108515020); long-chain-acyl-CoA dehydrogenase: ACADL (108540361); very long chain acyl-CoA dehydrogenase: ACADVL (108514298).
2. trans-Hexadec-2-enoyl-CoA <=> (S)-3-Hydroxyhexadecanoyl-CoA. (S)-3-Hydroxyhexadecanoyl-CoA <=> trans-Hexadec-2-enoyl-CoA + H2O (R04738, EC 4.2.1.17). Catalysed by enoyl-CoA hydratase: ECHS1 (108543377); enoyl-CoA hydratase / 3-hydroxyacyl-CoA dehydrogenase / 3,2-trans-enoyl-CoA isomerase: EHHADH (108525336); enoyl-CoA hydratase / long-chain 3-hydroxyacyl-CoA dehydrogenase: HADHA (108532679).
3. (S)-3-Hydroxyhexadecanoyl-CoA <=> 3-Oxopalmitoyl-CoA. (S)-3-Hydroxyhexadecanoyl-CoA + NAD+ <=> 3-Oxopalmitoyl-CoA + NADH + H+ (R04737, EC 1.1.1.211, 1.1.1.35). Catalysed by 3-hydroxyacyl-CoA dehydrogenase: HADH (108515890); enoyl-CoA hydratase / 3-hydroxyacyl-CoA dehydrogenase / 3,2-trans-enoyl-CoA isomerase: EHHADH; enoyl-CoA hydratase / long-chain 3-hydroxyacyl-CoA dehydrogenase: HADHA.
4. 3-Oxopalmitoyl-CoA <=> Tetradecanoyl-CoA + Acetyl-CoA. Tetradecanoyl-CoA + Acetyl-CoA <=> CoA + 3-Oxopalmitoyl-CoA (R03991, EC 2.3.1.16). Catalysed by acetyl-CoA acyltransferase 2: ACAA2 (108539750); acetyl-CoA acyltransferase: HADHB (108532680); acetyl-CoA acyltransferase 1: ACAA1 (108512243).
5. Tetradecanoyl-CoA => trans-Tetradec-2-enoyl-CoA. Tetradecanoyl-CoA + FAD <=> trans-Tetradec-2-enoyl-CoA + FADH2 (R03990, EC 1.3.3.6, 1.3.8.7, 1.3.8.8, 1.3.8.9). Catalysed by acyl-CoA oxidase: ACOX1, ACOX3; acyl-CoA dehydrogenase: ACADM; long-chain-acyl-CoA dehydrogenase: ACADL; very long chain acyl-CoA dehydrogenase: ACADVL.
6. trans-Tetradec-2-enoyl-CoA <=> (S)-3-Hydroxytetradecanoyl-CoA. (S)-3-Hydroxytetradecanoyl-CoA <=> trans-Tetradec-2-enoyl-CoA + H2O (R04740, EC 4.2.1.17). Catalysed by enoyl-CoA hydratase: ECHS1; enoyl-CoA hydratase / 3-hydroxyacyl-CoA dehydrogenase / 3,2-trans-enoyl-CoA isomerase: EHHADH; enoyl-CoA hydratase / long-chain 3-hydroxyacyl-CoA dehydrogenase: HADHA.
7. (S)-3-Hydroxytetradecanoyl-CoA <=> 3-Oxotetradecanoyl-CoA. (S)-3-Hydroxytetradecanoyl-CoA + NAD+ <=> 3-Oxotetradecanoyl-CoA + NADH (R04739, EC 1.1.1.211, 1.1.1.35). Catalysed by 3-hydroxyacyl-CoA dehydrogenase: HADH; enoyl-CoA hydratase / 3-hydroxyacyl-CoA dehydrogenase / 3,2-trans-enoyl-CoA isomerase: EHHADH; enoyl-CoA hydratase / long-chain 3-hydroxyacyl-CoA dehydrogenase: HADHA.
8. 3-Oxotetradecanoyl-CoA <=> Lauroyl-CoA + Acetyl-CoA. Lauroyl-CoA + Acetyl-CoA <=> CoA + 3-Oxotetradecanoyl-CoA (R03858, EC 2.3.1.16). Catalysed by acetyl-CoA acyltransferase 2: ACAA2; acetyl-CoA acyltransferase: HADHB; acetyl-CoA acyltransferase 1: ACAA1.
9. Lauroyl-CoA => 2-trans-Dodecenoyl-CoA. Lauroyl-CoA + FAD <=> 2-trans-Dodecenoyl-CoA + FADH2 (R03857, EC 1.3.3.6, 1.3.8.7, 1.3.8.8). Catalysed by acyl-CoA oxidase: ACOX1, ACOX3; acyl-CoA dehydrogenase: ACADM; long-chain-acyl-CoA dehydrogenase: ACADL.
10. 2-trans-Dodecenoyl-CoA <=> (S)-3-Hydroxydodecanoyl-CoA. (S)-3-Hydroxydodecanoyl-CoA <=> 2-trans-Dodecenoyl-CoA + H2O (R04170, EC 4.2.1.17). Catalysed by enoyl-CoA hydratase: ECHS1; enoyl-CoA hydratase / 3-hydroxyacyl-CoA dehydrogenase / 3,2-trans-enoyl-CoA isomerase: EHHADH; enoyl-CoA hydratase / long-chain 3-hydroxyacyl-CoA dehydrogenase: HADHA.
11. (S)-3-Hydroxydodecanoyl-CoA <=> 3-Oxododecanoyl-CoA. (S)-3-Hydroxydodecanoyl-CoA + NAD+ <=> 3-Oxododecanoyl-CoA + NADH + H+ (R04741, EC 1.1.1.211, 1.1.1.35). Catalysed by 3-hydroxyacyl-CoA dehydrogenase: HADH; enoyl-CoA hydratase / 3-hydroxyacyl-CoA dehydrogenase / 3,2-trans-enoyl-CoA isomerase: EHHADH; enoyl-CoA hydratase / long-chain 3-hydroxyacyl-CoA dehydrogenase: HADHA.
12. 3-Oxododecanoyl-CoA <=> Decanoyl-CoA + Acetyl-CoA. Decanoyl-CoA + Acetyl-CoA <=> CoA + 3-Oxododecanoyl-CoA (R04742, EC 2.3.1.16). Catalysed by acetyl-CoA acyltransferase 2: ACAA2; acetyl-CoA acyltransferase: HADHB; acetyl-CoA acyltransferase 1: ACAA1.
13. Decanoyl-CoA => trans-Dec-2-enoyl-CoA. Decanoyl-CoA + FAD <=> trans-Dec-2-enoyl-CoA + FADH2 (R04754, EC 1.3.3.6, 1.3.8.7, 1.3.8.8). Catalysed by acyl-CoA oxidase: ACOX1, ACOX3; acyl-CoA dehydrogenase: ACADM; long-chain-acyl-CoA dehydrogenase: ACADL.
14. trans-Dec-2-enoyl-CoA <=> (S)-Hydroxydecanoyl-CoA. (S)-Hydroxydecanoyl-CoA <=> trans-Dec-2-enoyl-CoA + H2O (R04744, EC 4.2.1.17). Catalysed by enoyl-CoA hydratase: ECHS1; enoyl-CoA hydratase / 3-hydroxyacyl-CoA dehydrogenase / 3,2-trans-enoyl-CoA isomerase: EHHADH; enoyl-CoA hydratase / long-chain 3-hydroxyacyl-CoA dehydrogenase: HADHA.
15. (S)-Hydroxydecanoyl-CoA <=> 3-Oxodecanoyl-CoA. (S)-Hydroxydecanoyl-CoA + NAD+ <=> 3-Oxodecanoyl-CoA + NADH + H+ (R04743, EC 1.1.1.211, 1.1.1.35). Catalysed by 3-hydroxyacyl-CoA dehydrogenase: HADH; enoyl-CoA hydratase / 3-hydroxyacyl-CoA dehydrogenase / 3,2-trans-enoyl-CoA isomerase: EHHADH; enoyl-CoA hydratase / long-chain 3-hydroxyacyl-CoA dehydrogenase: HADHA.
16. 3-Oxodecanoyl-CoA <=> Octanoyl-CoA + Acetyl-CoA. Octanoyl-CoA + Acetyl-CoA <=> CoA + 3-Oxodecanoyl-CoA (R03778, EC 2.3.1.16). Catalysed by acetyl-CoA acyltransferase 2: ACAA2; acetyl-CoA acyltransferase: HADHB; acetyl-CoA acyltransferase 1: ACAA1.
17. Octanoyl-CoA => trans-Oct-2-enoyl-CoA. Octanoyl-CoA + FAD <=> trans-Oct-2-enoyl-CoA + FADH2 (R03777, EC 1.3.3.6, 1.3.8.7, 1.3.8.8). Catalysed by acyl-CoA oxidase: ACOX1, ACOX3; acyl-CoA dehydrogenase: ACADM; long-chain-acyl-CoA dehydrogenase: ACADL.
18. trans-Oct-2-enoyl-CoA <=> (S)-3-Hydroxyoctanoyl-CoA. (S)-3-Hydroxyoctanoyl-CoA <=> trans-Oct-2-enoyl-CoA + H2O (R04746, EC 4.2.1.17). Catalysed by enoyl-CoA hydratase: ECHS1; enoyl-CoA hydratase / 3-hydroxyacyl-CoA dehydrogenase / 3,2-trans-enoyl-CoA isomerase: EHHADH; enoyl-CoA hydratase / long-chain 3-hydroxyacyl-CoA dehydrogenase: HADHA.
19. (S)-3-Hydroxyoctanoyl-CoA <=> 3-Oxooctanoyl-CoA. (S)-3-Hydroxyoctanoyl-CoA + NAD+ <=> 3-Oxooctanoyl-CoA + NADH + H+ (R04745, EC 1.1.1.211, 1.1.1.35). Catalysed by 3-hydroxyacyl-CoA dehydrogenase: HADH; enoyl-CoA hydratase / 3-hydroxyacyl-CoA dehydrogenase / 3,2-trans-enoyl-CoA isomerase: EHHADH; enoyl-CoA hydratase / long-chain 3-hydroxyacyl-CoA dehydrogenase: HADHA.
20. 3-Oxooctanoyl-CoA <=> Hexanoyl-CoA + Acetyl-CoA. Hexanoyl-CoA + Acetyl-CoA <=> CoA + 3-Oxooctanoyl-CoA (R04747, EC 2.3.1.16). Catalysed by acetyl-CoA acyltransferase 2: ACAA2; acetyl-CoA acyltransferase: HADHB; acetyl-CoA acyltransferase 1: ACAA1.
21. Hexanoyl-CoA => trans-Hex-2-enoyl-CoA. Hexanoyl-CoA + FAD <=> trans-Hex-2-enoyl-CoA + FADH2 (R04751, EC 1.3.3.6, 1.3.8.1, 1.3.8.5, 1.3.8.7, 1.3.8.8). Catalysed by acyl-CoA oxidase: ACOX1, ACOX3; butyryl-CoA dehydrogenase: ACADS (108529647); acyl-CoA dehydrogenase: ACADM; long-chain-acyl-CoA dehydrogenase: ACADL; short-chain 2-methylacyl-CoA dehydrogenase: ACADSB (108519576).
22. trans-Hex-2-enoyl-CoA <=> (S)-Hydroxyhexanoyl-CoA. (S)-Hydroxyhexanoyl-CoA <=> trans-Hex-2-enoyl-CoA + H2O (R04749, EC 4.2.1.17). Catalysed by enoyl-CoA hydratase: ECHS1; enoyl-CoA hydratase / 3-hydroxyacyl-CoA dehydrogenase / 3,2-trans-enoyl-CoA isomerase: EHHADH; enoyl-CoA hydratase / long-chain 3-hydroxyacyl-CoA dehydrogenase: HADHA.
23. (S)-Hydroxyhexanoyl-CoA <=> 3-Oxohexanoyl-CoA. (S)-Hydroxyhexanoyl-CoA + NAD+ <=> 3-Oxohexanoyl-CoA + NADH + H+ (R04748, EC 1.1.1.211, 1.1.1.35). Catalysed by 3-hydroxyacyl-CoA dehydrogenase: HADH; enoyl-CoA hydratase / 3-hydroxyacyl-CoA dehydrogenase / 3,2-trans-enoyl-CoA isomerase: EHHADH; enoyl-CoA hydratase / long-chain 3-hydroxyacyl-CoA dehydrogenase: HADHA.

Name of this pathway: Fatty acid metabolism - Rhinopithecus bieti (black snub-nosed monkey)
KEGG pathway rbb01212
Class: Pathway map
